AGORA2 Staphylococcus aureus subsp aureus 103564: Lysine metabolism
Organism: Staphylococcus aureus subsp aureus 103564
8 reactions and 8 genes.

reaction | equation | compartment | EC | gene rule | PMID
4-hydroxy-tetrahydrodipicolinate synthase | L-Aspartate 4-semialdehyde + Pyruvate <-> 4-hydroxy-tetrahydrodipicolinate + H2O + H+ | cytosol | - | 1137130.3.603.peg | -
4-hydroxy-tetrahydrodipicolinate reductase | 4-hydroxy-tetrahydrodipicolinate + H+ + NADH <-> H2O + NAD+ + 2,3,4,5-Tetrahydrodipicolinate | cytosol | - | 1137130.3.604.peg | -
L,L-diaminopimelate aminotransferase (irreversible) | L-glutamate + H2O + H+ + 2,3,4,5-Tetrahydrodipicolinate -> LL-2,6-Diaminoheptanedioate + 2-Oxoglutarate | cytosol | - | 1137130.3.605.peg | -
diaminopimelate epimerase | LL-2,6-Diaminoheptanedioate <-> meso-2,6-Diaminoheptanedioate | cytosol | 5.1.1.7 | S103564_RS07300 | -
diaminopimelate decarboxylase | meso-2,6-Diaminoheptanedioate + H+ -> CO2 + L-lysine | cytosol | 4.1.1.20 | 1137130.3.456_21.peg | -
lysine decarboxylase | H+ + L-lysine -> 1,5-Diaminopentane + CO2 | cytosol | 4.1.1.18 | S103564_RS06955 | -
Acetyl-L,L-diaminopimelate aminotransferase | 2-Oxoglutarate + N6-Acetyl-LL-2,6-diaminoheptanedioate <-> N Acetyl L 2 amino 6 oxopimelate + L-glutamate | cytosol | 2.6.1.- | 1137130.3.606.peg | -
N-acetyl-L,L-diaminopimelate deacetylase irreversible | H2O + N6-Acetyl-LL-2,6-diaminoheptanedioate -> LL-2,6-Diaminoheptanedioate + Acetate | cytosol | - | 1137130.3.607_18.peg | -

Genes: 1137130.3.605.peg, 1137130.3.604.peg, 1137130.3.603.peg, 1137130.3.606.peg, 1137130.3.607_18.peg, 1137130.3.456_21.peg, S103564_RS07300, S103564_RS06955